59750.5 (emmamglass/ProbioticsAndWomensHealth): Lysine degradation
Organism: Mycolicibacterium wolinskyi
7 reactions and 22 genes.
The model file names no subsystems; reactions are grouped by the subsystem or pathway that their identifiers have in BiGG, VMH, KEGG or MetaCyc, so a group may be only a fragment of its pathway.
The model names genes by KEGG entries, such as mft:XA26_56940. These are probably homologs, not this organism's own genes.

reaction | equation | compartment | EC | gene rule | PMID
rxn01729_c: glutarate-semialdehyde:NAD+ oxidoreductase | 5-Oxopentanoate + H2O + NAD <=> Glutarate + NADH + 2 H+ | cytosol | 1.2.1.20 | mft:XA26_56940 or mye:AB431_02255 or mgo:AFA91_12975 or mft:XA26_58440 or mft:XA26_05210 or mdx:BTO20_31070 or rha:RHA1_ro00658 or hdl:HALDL1_15620 | -
rxn03204_c: 2,5-Diaminohexanoate:NAD+ oxidoreductase (deaminating) | 2,5-Diaminohexanoate + H2O + NAD <=> 2-Amino-5-oxohexanoate + NADH + NH3 + H+ | cytosol | 1.4.1.12 | msa:Mycsm_04182 or mphl:MPHLCCUG_02125 or mgo:AFA91_12720 or msg:MSMEI_0545 or mdx:BTO20_16225 or mphl:MPHLCCUG_04279 or mmc:Mmcs_4413 or rop:ROP_30280 or mdu:MDUV_00200 or msm:MSMEG_4350 or myv:G155_01565 | -
rxn03205_c: 2,5-Diaminohexanoate:NADP+ oxidoreductase (deaminating) | H2O + NADP + 2,5-Diaminohexanoate <=> NADPH + NH3 + H+ + 2-Amino-5-oxohexanoate | cytosol | 1.4.1.12 | msa:Mycsm_04182 or mphl:MPHLCCUG_02125 or mgo:AFA91_12720 or msg:MSMEI_0545 or mdx:BTO20_16225 or mphl:MPHLCCUG_04279 or mmc:Mmcs_4413 or rop:ROP_30280 or mdu:MDUV_00200 or msm:MSMEG_4350 or myv:G155_01565 | -
rxn17089_c: L-lysine 6-monooxygenase (NADPH) | NADPH + O2 + L-Lysine => N6-Hydroxy-L-lysine + H2O + NADP | cytosol | 1.14.13.59 | brc:BCCGELA001_30200 | -
rxn02266_c: Acetyl-CoA:N6-hydroxy-L-lysine 6-acetyltransferase | Acetyl-CoA + N6-Hydroxy-L-lysine => N6-Acetyl-N6-hydroxylysine + CoA | cytosol | 2.3.1.102 | srn:A4G23_04769 | -
rxn15330_c: 4-Trimethylammoniobutanoate,2-oxoglutarate:oxygen oxidoreductase (3-hydroxylating) | gamma-butyrobetaine + O2 + 2-Oxoglutarate => D-Carnitine + CO2 + Succinate | cytosol | 1.14.11.1 | kal:KALB_3391 | -
rxn02226_c: L-2-Aminoadipate-6-semialdehyde:NAD+ 6-oxidoreductase | H2O + NAD + 2-Aminoadipate 6-semialdehyde <=> NADH + 2 H+ + L-2-Aminoadipate | cytosol | 1.2.1.31 | - | -

Genes: mft:XA26_56940, mye:AB431_02255, mgo:AFA91_12975, mft:XA26_58440, mft:XA26_05210, mdx:BTO20_31070, rha:RHA1_ro00658, hdl:HALDL1_15620, msa:Mycsm_04182, mphl:MPHLCCUG_02125, mgo:AFA91_12720, msg:MSMEI_0545, mdx:BTO20_16225, mphl:MPHLCCUG_04279, mmc:Mmcs_4413, rop:ROP_30280, mdu:MDUV_00200, msm:MSMEG_4350, myv:G155_01565, brc:BCCGELA001_30200, kal:KALB_3391, srn:A4G23_04769